AGORA2 Pseudomonas fragi A22: Pentose and glucuronate interconversions
Organism: Pseudomonas fragi A22
7 reactions and 8 genes.
Reactions are grouped by the subsystem they have in other AGORA2 strains.

- 2,5-Dioxopentanoate + H2O + NADP+ <-> 2-Oxoglutarate + 2 H+ + NADPH in the cytoplasm. 2,5-dioxopentanoate:NADP+ 5-oxidoreductase (EC 1.2.1.3, 1.2.1.26), encoded by O5G_RS0108160 or O5G_RS0118315 or O5G_RS0120845. MetaNetX MNXR5727.
- D-ribulose 5-phosphate(2-) <-> D-Arabinose 5-phosphate in the cytoplasm. arabinose-5-phosphate isomerase (EC 5.3.1.13), encoded by O5G_RS0107320 or O5G_RS0121715. MetaNetX MNXR300.
- D-Altronate -> 2-Dehydro-3-deoxy-D-gluconate + H2O in the cytoplasm. altronate hydrolase (EC 4.2.1.7), encoded by O5G_RS0108155. MetaNetX MNXR686.
- L-arabinose <-> L-Ribulose in the cytoplasm. L-arabinose isomerase (EC 5.3.1.4), no gene assigned. MetaNetX MNXR5440.
- L-Ribulose 5-phosphate <-> D-xylulose 5-phosphate(2-) in the cytoplasm. L-ribulose-phosphate 4-epimerase (EC 5.1.3.4), no gene assigned. MetaNetX MNXR4588.
- D-Altronate + NAD+ <-> H+ + NADH + D-Tagaturonate in the cytoplasm. tagaturonate reductase (EC 1.1.1.58), encoded by O5G_RS0102050. MetaNetX MNXR4977.
- D-Xylonate -> 2-Dehydro-3-deoxy-D-xylonate + H2O in the cytoplasm. D-Xylonate hydro-lyase (EC 4.2.1.82), encoded by O5G_RS23560. MetaNetX MNXR8578.